ecModel_batch (SysBioChalmers/EnzymeConstrained_humanModels): Reactions with no subsystem (part 5 of 5)
Organism: Homo sapiens
1894 reactions and 1894 genes.

1522. draw_prot_Q9BQ69
   35.5048 prot_pool => prot_Q9BQ69  (extracellular)
   Genes: MACROD1

1523. draw_prot_Q9BQG0
   148.853 prot_pool => prot_Q9BQG0  (extracellular)
   Genes: MYBBP1A

1524. draw_prot_Q9BQG2
   52.0753 prot_pool => prot_Q9BQG2  (extracellular)
   Genes: NUDT12

1525. draw_prot_Q9BQI3
   71.1057 prot_pool => prot_Q9BQI3  (extracellular)
   Genes: EIF2AK1

1526. draw_prot_Q9BQK8
   93.6136 prot_pool => prot_Q9BQK8  (extracellular)
   Genes: LPIN3

1527. draw_prot_Q9BRB3
   84.0819 prot_pool => prot_Q9BRB3  (extracellular)
   Genes: PIGQ

1528. draw_prot_Q9BRC7
   87.5843 prot_pool => prot_Q9BRC7  (extracellular)
   Genes: PLCD4

1529. draw_prot_Q9BRR6
   54.0884 prot_pool => prot_Q9BRR6  (extracellular)
   Genes: ADPGK

1530. draw_prot_Q9BRS2
   65.5823 prot_pool => prot_Q9BRS2  (extracellular)
   Genes: RIOK1

1531. draw_prot_Q9BSD7
   20.7129 prot_pool => prot_Q9BSD7  (extracellular)
   Genes: NTPCR

1532. draw_prot_Q9BSE5
   37.6603 prot_pool => prot_Q9BSE5  (extracellular)
   Genes: AGMAT

1533. draw_prot_Q9BT22
   52.5178 prot_pool => prot_Q9BT22  (extracellular)
   Genes: ALG1

1534. draw_prot_Q9BT40
   51.09 prot_pool => prot_Q9BT40  (extracellular)
   Genes: INPP5K

1535. draw_prot_Q9BT43
   25.3337 prot_pool => prot_Q9BT43  (extracellular)
   Genes: POLR3GL

1536. draw_prot_Q9BTE0
   23.3612 prot_pool => prot_Q9BTE0  (extracellular)
   Genes: NAT9

1537. draw_prot_Q9BTU6
   54.0219 prot_pool => prot_Q9BTU6  (extracellular)
   Genes: PI4K2A

1538. draw_prot_Q9BTX1
   76.3042 prot_pool => prot_Q9BTX1  (extracellular)
   Genes: NDC1

1539. draw_prot_Q9BTY2
   54.066 prot_pool => prot_Q9BTY2  (extracellular)
   Genes: FUCA2

1540. draw_prot_Q9BTZ2
   29.5369 prot_pool => prot_Q9BTZ2  (extracellular)
   Genes: DHRS4

1541. draw_prot_Q9BU02
   25.5657 prot_pool => prot_Q9BU02  (extracellular)
   Genes: THTPA

1542. draw_prot_Q9BUB5
   51.342 prot_pool => prot_Q9BUB5  (extracellular)
   Genes: MKNK1

1543. draw_prot_Q9BUI4
   60.6111 prot_pool => prot_Q9BUI4  (extracellular)
   Genes: POLR3C

1544. draw_prot_Q9BUM1
   38.7343 prot_pool => prot_Q9BUM1  (extracellular)
   Genes: G6PC3

1545. draw_prot_Q9BUP3
   27.0486 prot_pool => prot_Q9BUP3  (extracellular)
   Genes: HTATIP2

1546. draw_prot_Q9BUT1
   26.7235 prot_pool => prot_Q9BUT1  (extracellular)
   Genes: BDH2

1547. draw_prot_Q9BV10
   54.6543 prot_pool => prot_Q9BV10  (extracellular)
   Genes: ALG12

1548. draw_prot_Q9BV20
   39.1495 prot_pool => prot_Q9BV20  (extracellular)
   Genes: MRI1

1549. draw_prot_Q9BV23
   38.3304 prot_pool => prot_Q9BV23  (extracellular)
   Genes: ABHD6

1550. draw_prot_Q9BV57
   21.4982 prot_pool => prot_Q9BV57  (extracellular)
   Genes: ADI1

1551. draw_prot_Q9BV79
   40.4616 prot_pool => prot_Q9BV79  (extracellular)
   Genes: MECR

1552. draw_prot_Q9BVG9
   56.2524 prot_pool => prot_Q9BVG9  (extracellular)
   Genes: PTDSS2

1553. draw_prot_Q9BVJ7
   16.588 prot_pool => prot_Q9BVJ7  (extracellular)
   Genes: DUSP23

1554. draw_prot_Q9BVK2
   60.0869 prot_pool => prot_Q9BVK2  (extracellular)
   Genes: ALG8

1555. draw_prot_Q9BVL2
   60.8961 prot_pool => prot_Q9BVL2  (extracellular)
   Genes: NUP58

1556. draw_prot_Q9BVM4
   17.3285 prot_pool => prot_Q9BVM4  (extracellular)
   Genes: GGACT

1557. draw_prot_Q9BVS4
   63.2823 prot_pool => prot_Q9BVS4  (extracellular)
   Genes: RIOK2

1558. draw_prot_Q9BW27
   75.0189 prot_pool => prot_Q9BW27  (extracellular)
   Genes: NUP85

1559. draw_prot_Q9BW60
   32.6624 prot_pool => prot_Q9BW60  (extracellular)
   Genes: ELOVL1

1560. draw_prot_Q9BW72
   11.5284 prot_pool => prot_Q9BW72  (extracellular)
   Genes: HIGD2A

1561. draw_prot_Q9BW91
   39.1246 prot_pool => prot_Q9BW91  (extracellular)
   Genes: NUDT9

1562. draw_prot_Q9BWD1
   41.3505 prot_pool => prot_Q9BWD1  (extracellular)
   Genes: ACAT2

1563. draw_prot_Q9BWT3
   82.8019 prot_pool => prot_Q9BWT3  (extracellular)
   Genes: PAPOLG

1564. draw_prot_Q9BWU1
   56.8018 prot_pool => prot_Q9BWU1  (extracellular)
   Genes: CDK19

1565. draw_prot_Q9BX95
   49.1075 prot_pool => prot_Q9BX95  (extracellular)
   Genes: SGPP1

1566. draw_prot_Q9BXD5
   35.1621 prot_pool => prot_Q9BXD5  (extracellular)
   Genes: NPL

1567. draw_prot_Q9BXM7
   62.7688 prot_pool => prot_Q9BXM7  (extracellular)
   Genes: PINK1

1568. draw_prot_Q9BY32
   21.4454 prot_pool => prot_Q9BY32  (extracellular)
   Genes: ITPA

1569. draw_prot_Q9BY43
   25.098 prot_pool => prot_Q9BY43  (extracellular)
   Genes: CHMP4A

1570. draw_prot_Q9BY49
   32.5439 prot_pool => prot_Q9BY49  (extracellular)
   Genes: PECR

1571. draw_prot_Q9BY50
   21.5421 prot_pool => prot_Q9BY50  (extracellular)
   Genes: SEC11C

1572. draw_prot_Q9BY84
   73.1012 prot_pool => prot_Q9BY84  (extracellular)
   Genes: DUSP16

1573. draw_prot_Q9BYC5
   66.5151 prot_pool => prot_Q9BYC5  (extracellular)
   Genes: FUT8

1574. draw_prot_Q9BYG0
   44.0523 prot_pool => prot_Q9BYG0  (extracellular)
   Genes: B3GNT5

1575. draw_prot_Q9BYW2
   287.594 prot_pool => prot_Q9BYW2  (extracellular)
   Genes: SETD2

1576. draw_prot_Q9BZ23
   62.6801 prot_pool => prot_Q9BZ23  (extracellular)
   Genes: PANK2

1577. draw_prot_Q9BZ95
   161.611 prot_pool => prot_Q9BZ95  (extracellular)
   Genes: NSD3

1578. draw_prot_Q9BZL6
   96.7496 prot_pool => prot_Q9BZL6  (extracellular)
   Genes: PRKD2

1579. draw_prot_Q9BZM1
   21.067 prot_pool => prot_Q9BZM1  (extracellular)
   Genes: PLA2G12A

1580. draw_prot_Q9BZX2
   29.2988 prot_pool => prot_Q9BZX2  (extracellular)
   Genes: UCK2

1581. draw_prot_Q9C0B5
   77.5442 prot_pool => prot_Q9C0B5  (extracellular)
   Genes: ZDHHC5

1582. draw_prot_Q9C0D9
   45.2283 prot_pool => prot_Q9C0D9  (extracellular)
   Genes: SELENOI

1583. draw_prot_Q9C0I1
   86.1468 prot_pool => prot_Q9C0I1  (extracellular)
   Genes: MTMR12

1584. draw_prot_Q9GZS1
   53.9617 prot_pool => prot_Q9GZS1  (extracellular)
   Genes: POLR1E

1585. draw_prot_Q9GZS9
   46.1604 prot_pool => prot_Q9GZS9  (extracellular)
   Genes: CHST5

1586. draw_prot_Q9GZT4
   36.5659 prot_pool => prot_Q9GZT4  (extracellular)
   Genes: SRR

1587. draw_prot_Q9GZU7
   29.2031 prot_pool => prot_Q9GZU7  (extracellular)
   Genes: CTDSP1

1588. draw_prot_Q9GZZ1
   19.3981 prot_pool => prot_Q9GZZ1  (extracellular)
   Genes: NAA50

1589. draw_prot_Q9H008
   29.1651 prot_pool => prot_Q9H008  (extracellular)
   Genes: LHPP

1590. draw_prot_Q9H093
   69.6117 prot_pool => prot_Q9H093  (extracellular)
   Genes: NUAK2

1591. draw_prot_Q9H0A0
   115.729 prot_pool => prot_Q9H0A0  (extracellular)
   Genes: NAT10

1592. draw_prot_Q9H0C8
   42.9061 prot_pool => prot_Q9H0C8  (extracellular)
   Genes: ILKAP

1593. draw_prot_Q9H0K1
   103.915 prot_pool => prot_Q9H0K1  (extracellular)
   Genes: SIK2

1594. draw_prot_Q9H0N5
   14.3653 prot_pool => prot_Q9H0N5  (extracellular)
   Genes: PCBD2

1595. draw_prot_Q9H0P0
   37.9477 prot_pool => prot_Q9H0P0  (extracellular)
   Genes: NT5C3A

1596. draw_prot_Q9H1B5
   96.7665 prot_pool => prot_Q9H1B5  (extracellular)
   Genes: XYLT2

1597. draw_prot_Q9H1D9
   35.6836 prot_pool => prot_Q9H1D9  (extracellular)
   Genes: POLR3F

1598. draw_prot_Q9H1M0
   20.8367 prot_pool => prot_Q9H1M0  (extracellular)
   Genes: NUP62CL

1599. draw_prot_Q9H237
   52.3171 prot_pool => prot_Q9H237  (extracellular)
   Genes: PORCN

1600. draw_prot_Q9H2F3
   41.0158 prot_pool => prot_Q9H2F3  (extracellular)
   Genes: HSD3B7

1601. draw_prot_Q9H2G2
   142.693 prot_pool => prot_Q9H2G2  (extracellular)
   Genes: SLK

1602. draw_prot_Q9H2K8
   105.405 prot_pool => prot_Q9H2K8  (extracellular)
   Genes: TAOK3

1603. draw_prot_Q9H2U2
   37.9198 prot_pool => prot_Q9H2U2  (extracellular)
   Genes: PPA2

1604. draw_prot_Q9H2X6
   130.965 prot_pool => prot_Q9H2X6  (extracellular)
   Genes: HIPK2

1605. draw_prot_Q9H3H5
   46.0895 prot_pool => prot_Q9H3H5  (extracellular)
   Genes: DPAGT1

1606. draw_prot_Q9H3S4
   27.265 prot_pool => prot_Q9H3S4  (extracellular)
   Genes: TPK1

1607. draw_prot_Q9H3S5
   49.4592 prot_pool => prot_Q9H3S5  (extracellular)
   Genes: PIGM

1608. draw_prot_Q9H3S7
   178.973 prot_pool => prot_Q9H3S7  (extracellular)
   Genes: PTPN23

1609. draw_prot_Q9H422
   133.742 prot_pool => prot_Q9H422  (extracellular)
   Genes: HIPK3

1610. draw_prot_Q9H479
   35.1709 prot_pool => prot_Q9H479  (extracellular)
   Genes: FN3K

1611. draw_prot_Q9H490
   50.0512 prot_pool => prot_Q9H490  (extracellular)
   Genes: PIGU

1612. draw_prot_Q9H4A3
   250.792 prot_pool => prot_Q9H4A3  (extracellular)
   Genes: WNK1

1613. draw_prot_Q9H4A4
   72.5951 prot_pool => prot_Q9H4A4  (extracellular)
   Genes: RNPEP

1614. draw_prot_Q9H4B4
   71.6289 prot_pool => prot_Q9H4B4  (extracellular)
   Genes: PLK3

1615. draw_prot_Q9H4F1
   34.2003 prot_pool => prot_Q9H4F1  (extracellular)
   Genes: ST6GALNAC4

1616. draw_prot_Q9H4Y5
   28.2535 prot_pool => prot_Q9H4Y5  (extracellular)
   Genes: GSTO2

1617. draw_prot_Q9H553
   47.0911 prot_pool => prot_Q9H553  (extracellular)
   Genes: ALG2

1618. draw_prot_Q9H5I1
   46.6818 prot_pool => prot_Q9H5I1  (extracellular)
   Genes: SUV39H2

1619. draw_prot_Q9H5J4
   31.3756 prot_pool => prot_Q9H5J4  (extracellular)
   Genes: ELOVL6

1620. draw_prot_Q9H6E5
   93.8465 prot_pool => prot_Q9H6E5  (extracellular)
   Genes: TUT1

1621. draw_prot_Q9H6R6
   47.6623 prot_pool => prot_Q9H6R6  (extracellular)
   Genes: ZDHHC6

1622. draw_prot_Q9H6U8
   69.8628 prot_pool => prot_Q9H6U8  (extracellular)
   Genes: ALG9

1623. draw_prot_Q9H773
   18.6807 prot_pool => prot_Q9H773  (extracellular)
   Genes: DCTPP1

1624. draw_prot_Q9H792
   193.105 prot_pool => prot_Q9H792  (extracellular)
   Genes: PEAK1

1625. draw_prot_Q9H7B4
   49.0968 prot_pool => prot_Q9H7B4  (extracellular)
   Genes: SMYD3

1626. draw_prot_Q9H7X0
   27.4511 prot_pool => prot_Q9H7X0  (extracellular)
   Genes: NAA60

1627. draw_prot_Q9H7Z7
   41.9428 prot_pool => prot_Q9H7Z7  (extracellular)
   Genes: PTGES2

1628. draw_prot_Q9H845
   68.7596 prot_pool => prot_Q9H845  (extracellular)
   Genes: ACAD9

1629. draw_prot_Q9H8P0
   36.521 prot_pool => prot_Q9H8P0  (extracellular)
   Genes: SRD5A3

1630. draw_prot_Q9H8X2
   56.016 prot_pool => prot_Q9H8X2  (extracellular)
   Genes: IPPK

1631. draw_prot_Q9H8X9
   45.9749 prot_pool => prot_Q9H8X9  (extracellular)
   Genes: ZDHHC11

1632. draw_prot_Q9H903
   37.3152 prot_pool => prot_Q9H903  (extracellular)
   Genes: MTHFD2L

1633. draw_prot_Q9H999
   41.0935 prot_pool => prot_Q9H999  (extracellular)
   Genes: PANK3

1634. draw_prot_Q9H9B1
   141.465 prot_pool => prot_Q9H9B1  (extracellular)
   Genes: EHMT1

1635. draw_prot_Q9H9Y6
   128.228 prot_pool => prot_Q9H9Y6  (extracellular)
   Genes: POLR1B

1636. draw_prot_Q9HA47
   31.4344 prot_pool => prot_Q9HA47  (extracellular)
   Genes: UCK1

1637. draw_prot_Q9HA64
   34.412 prot_pool => prot_Q9HA64  (extracellular)
   Genes: FN3KRP

1638. draw_prot_Q9HAB8
   34.0049 prot_pool => prot_Q9HAB8  (extracellular)
   Genes: PPCS

1639. draw_prot_Q9HAN9
   31.9321 prot_pool => prot_Q9HAN9  (extracellular)
   Genes: NMNAT1

1640. draw_prot_Q9HAW8
   59.809 prot_pool => prot_Q9HAW8  (extracellular)
   Genes: UGT1A10

1641. draw_prot_Q9HAW9
   59.741 prot_pool => prot_Q9HAW9  (extracellular)
   Genes: ENSG00000242366

1642. draw_prot_Q9HAZ1
   57.4914 prot_pool => prot_Q9HAZ1  (extracellular)
   Genes: CLK4

1643. draw_prot_Q9HBF5
   9.02346 prot_pool => prot_Q9HBF5  (extracellular)
   Genes: ST20

1644. draw_prot_Q9HBH5
   36.8644 prot_pool => prot_Q9HBH5  (extracellular)
   Genes: RDH14

1645. draw_prot_Q9HBH9
   51.8745 prot_pool => prot_Q9HBH9  (extracellular)
   Genes: MKNK2

1646. draw_prot_Q9HBI6
   60.1453 prot_pool => prot_Q9HBI6  (extracellular)
   Genes: CYP4F11

1647. draw_prot_Q9HBU6
   50.9678 prot_pool => prot_Q9HBU6  (extracellular)
   Genes: ETNK1

1648. draw_prot_Q9HBY8
   47.6039 prot_pool => prot_Q9HBY8  (extracellular)
   Genes: SGK2

1649. draw_prot_Q9HC38
   34.7931 prot_pool => prot_Q9HC38  (extracellular)
   Genes: GLOD4

1650. draw_prot_Q9HC98
   35.714 prot_pool => prot_Q9HC98  (extracellular)
   Genes: NEK6

1651. draw_prot_Q9HCC0
   61.3327 prot_pool => prot_Q9HCC0  (extracellular)
   Genes: MCCC2

1652. draw_prot_Q9HCG7
   104.648 prot_pool => prot_Q9HCG7  (extracellular)
   Genes: GBA2

1653. draw_prot_Q9HCL2
   93.7939 prot_pool => prot_Q9HCL2  (extracellular)
   Genes: GPAM

1654. draw_prot_Q9HCP0
   48.5108 prot_pool => prot_Q9HCP0  (extracellular)
   Genes: CSNK1G1

1655. draw_prot_Q9HCS2
   60.2695 prot_pool => prot_Q9HCS2  (extracellular)
   Genes: CYP4F12

1656. draw_prot_Q9HCU8
   12.4331 prot_pool => prot_Q9HCU8  (extracellular)
   Genes: POLD4

1657. draw_prot_Q9HD43
   122.351 prot_pool => prot_Q9HD43  (extracellular)
   Genes: PTPRH

1658. draw_prot_Q9NNW7
   56.5061 prot_pool => prot_Q9NNW7  (extracellular)
   Genes: TXNRD2

1659. draw_prot_Q9NP73
   126.055 prot_pool => prot_Q9NP73  (extracellular)
   Genes: ALG13

1660. draw_prot_Q9NP77
   22.5742 prot_pool => prot_Q9NP77  (extracellular)
   Genes: SSU72

1661. draw_prot_Q9NP80
   88.476 prot_pool => prot_Q9NP80  (extracellular)
   Genes: PNPLA8

1662. draw_prot_Q9NP87
   54.8152 prot_pool => prot_Q9NP87  (extracellular)
   Genes: POLM

1663. draw_prot_Q9NPB8
   76.0341 prot_pool => prot_Q9NPB8  (extracellular)
   Genes: GPCPD1

1664. draw_prot_Q9NPC4
   40.4989 prot_pool => prot_Q9NPC4  (extracellular)
   Genes: A4GALT

1665. draw_prot_Q9NPG8
   39.7864 prot_pool => prot_Q9NPG8  (extracellular)
   Genes: ZDHHC4

1666. draw_prot_Q9NPH0
   48.854 prot_pool => prot_Q9NPH0  (extracellular)
   Genes: ACP6

1667. draw_prot_Q9NPH2
   61.0673 prot_pool => prot_Q9NPH2  (extracellular)
   Genes: ISYNA1

1668. draw_prot_Q9NPJ3
   14.9603 prot_pool => prot_Q9NPJ3  (extracellular)
   Genes: ACOT13

1669. draw_prot_Q9NQ66
   138.565 prot_pool => prot_Q9NQ66  (extracellular)
   Genes: ENSG00000182621

1670. draw_prot_Q9NQ88
   30.0622 prot_pool => prot_Q9NQ88  (extracellular)
   Genes: TIGAR

1671. draw_prot_Q9NQR1
   42.8895 prot_pool => prot_Q9NQR1  (extracellular)
   Genes: KMT5A

1672. draw_prot_Q9NQR4
   30.6076 prot_pool => prot_Q9NQR4  (extracellular)
   Genes: NIT2

1673. draw_prot_Q9NQU5
   74.8684 prot_pool => prot_Q9NQU5  (extracellular)
   Genes: ENSG00000137843

1674. draw_prot_Q9NR19
   78.5788 prot_pool => prot_Q9NR19  (extracellular)
   Genes: ACSS2

1675. draw_prot_Q9NR20
   59.6078 prot_pool => prot_Q9NR20  (extracellular)
   Genes: DYRK4

1676. draw_prot_Q9NR33
   12.2087 prot_pool => prot_Q9NR33  (extracellular)
   Genes: POLE4

1677. draw_prot_Q9NR45
   40.3071 prot_pool => prot_Q9NR45  (extracellular)
   Genes: NANS

1678. draw_prot_Q9NR48
   332.788 prot_pool => prot_Q9NR48  (extracellular)
   Genes: ASH1L

1679. draw_prot_Q9NR63
   57.5121 prot_pool => prot_Q9NR63  (extracellular)
   Genes: CYP26B1

1680. draw_prot_Q9NRA0
   69.2171 prot_pool => prot_Q9NRA0  (extracellular)
   Genes: SPHK2

1681. draw_prot_Q9NRB3
   48.4141 prot_pool => prot_Q9NRB3  (extracellular)
   Genes: CHST12

1682. draw_prot_Q9NRC8
   44.8981 prot_pool => prot_Q9NRC8  (extracellular)
   Genes: SIRT7

1683. draw_prot_Q9NRD9
   177.234 prot_pool => prot_Q9NRD9  (extracellular)
   Genes: DUOX1

1684. draw_prot_Q9NRF8
   65.6769 prot_pool => prot_Q9NRF8  (extracellular)
   Genes: CTPS2

1685. draw_prot_Q9NRF9
   16.8593 prot_pool => prot_Q9NRF9  (extracellular)
   Genes: POLE3

1686. draw_prot_Q9NRG9
   59.5738 prot_pool => prot_Q9NRG9  (extracellular)
   Genes: AAAS

1687. draw_prot_Q9NRH2
   84.2756 prot_pool => prot_Q9NRH2  (extracellular)
   Genes: SNRK

1688. draw_prot_Q9NRM7
   120.135 prot_pool => prot_Q9NRM7  (extracellular)
   Genes: LATS2

1689. draw_prot_Q9NRN7
   35.7756 prot_pool => prot_Q9NRN7  (extracellular)
   Genes: AASDHPPT

1690. draw_prot_Q9NRP7
   143.995 prot_pool => prot_Q9NRP7  (extracellular)
   Genes: STK36

1691. draw_prot_Q9NRR6
   70.2051 prot_pool => prot_Q9NRR6  (extracellular)
   Genes: INPP5E

1692. draw_prot_Q9NRW4
   20.9098 prot_pool => prot_Q9NRW4  (extracellular)
   Genes: DUSP22

1693. draw_prot_Q9NRX4
   13.8324 prot_pool => prot_Q9NRX4  (extracellular)
   Genes: PHPT1

1694. draw_prot_Q9NRZ7
   43.3804 prot_pool => prot_Q9NRZ7  (extracellular)
   Genes: AGPAT3

1695. draw_prot_Q9NS00
   42.2023 prot_pool => prot_Q9NS00  (extracellular)
   Genes: C1GALT1

1696. draw_prot_Q9NSC7
   68.5637 prot_pool => prot_Q9NSC7  (extracellular)
   Genes: ST6GALNAC1

1697. draw_prot_Q9NSD9
   66.1149 prot_pool => prot_Q9NSD9  (extracellular)
   Genes: FARSB

1698. draw_prot_Q9NSU2
   38.9229 prot_pool => prot_Q9NSU2  (extracellular)
   Genes: TREX1

1699. draw_prot_Q9NSY1
   129.17 prot_pool => prot_Q9NSY1  (extracellular)
   Genes: BMP2K

1700. draw_prot_Q9NTG7
   43.5729 prot_pool => prot_Q9NTG7  (extracellular)
   Genes: SIRT3

1701. draw_prot_Q9NTJ4
   115.834 prot_pool => prot_Q9NTJ4  (extracellular)
   Genes: MAN2C1

1702. draw_prot_Q9NTJ5
   66.9662 prot_pool => prot_Q9NTJ5  (extracellular)
   Genes: SACM1L

1703. draw_prot_Q9NUB1
   74.8561 prot_pool => prot_Q9NUB1  (extracellular)
   Genes: ACSS1

1704. draw_prot_Q9NUD9
   55.7122 prot_pool => prot_Q9NUD9  (extracellular)
   Genes: PIGV

1705. draw_prot_Q9NUE0
   42.0305 prot_pool => prot_Q9NUE0  (extracellular)
   Genes: ZDHHC18

1706. draw_prot_Q9NUI1
   30.7774 prot_pool => prot_Q9NUI1  (extracellular)
   Genes: DECR2

1707. draw_prot_Q9NUN7
   31.5511 prot_pool => prot_Q9NUN7  (extracellular)
   Genes: ACER3

1708. draw_prot_Q9NUQ2
   42.0718 prot_pool => prot_Q9NUQ2  (extracellular)
   Genes: AGPAT5

1709. draw_prot_Q9NUV7
   62.0488 prot_pool => prot_Q9NUV7  (extracellular)
   Genes: SPTLC3

1710. draw_prot_Q9NVE7
   85.9901 prot_pool => prot_Q9NVE7  (extracellular)
   Genes: PANK4

1711. draw_prot_Q9NVH6
   49.5169 prot_pool => prot_Q9NVH6  (extracellular)
   Genes: TMLHE

1712. draw_prot_Q9NVS9
   29.9877 prot_pool => prot_Q9NVS9  (extracellular)
   Genes: PNPO

1713. draw_prot_Q9NVU0
   79.8974 prot_pool => prot_Q9NVU0  (extracellular)
   Genes: POLR3E

1714. draw_prot_Q9NVV4
   66.171 prot_pool => prot_Q9NVV4  (extracellular)
   Genes: MTPAP

1715. draw_prot_Q9NW08
   127.784 prot_pool => prot_Q9NW08  (extracellular)
   Genes: POLR3B

1716. draw_prot_Q9NWM0
   61.8186 prot_pool => prot_Q9NWM0  (extracellular)
   Genes: SMOX

1717. draw_prot_Q9NWU1
   48.8424 prot_pool => prot_Q9NWU1  (extracellular)
   Genes: OXSM

1718. draw_prot_Q9NWW6
   23.1932 prot_pool => prot_Q9NWW6  (extracellular)
   Genes: NMRK1

1719. draw_prot_Q9NWZ3
   51.5292 prot_pool => prot_Q9NWZ3  (extracellular)
   Genes: IRAK4

1720. draw_prot_Q9NWZ5
   61.1406 prot_pool => prot_Q9NWZ5  (extracellular)
   Genes: UCKL1

1721. draw_prot_Q9NX14
   17.3165 prot_pool => prot_Q9NX14  (extracellular)
   Genes: NDUFB11

1722. draw_prot_Q9NX62
   38.681 prot_pool => prot_Q9NX62  (extracellular)
   Genes: BPNT2

1723. draw_prot_Q9NXA8
   33.8806 prot_pool => prot_Q9NXA8  (extracellular)
   Genes: SIRT5

1724. draw_prot_Q9NXE4
   93.351 prot_pool => prot_Q9NXE4  (extracellular)
   Genes: SMPD4

1725. draw_prot_Q9NXF8
   35.1398 prot_pool => prot_Q9NXF8  (extracellular)
   Genes: ZDHHC7

1726. draw_prot_Q9NY59
   71.0804 prot_pool => prot_Q9NY59  (extracellular)
   Genes: SMPD3

1727. draw_prot_Q9NY97
   46.0215 prot_pool => prot_Q9NY97  (extracellular)
   Genes: B3GNT2

1728. draw_prot_Q9NYG2
   34.1701 prot_pool => prot_Q9NYG2  (extracellular)
   Genes: ZDHHC3

1729. draw_prot_Q9NYL2
   91.1542 prot_pool => prot_Q9NYL2  (extracellular)
   Genes: MAP3K20

1730. draw_prot_Q9NYL5
   54.1151 prot_pool => prot_Q9NYL5  (extracellular)
   Genes: CYP39A1

1731. draw_prot_Q9NYU1
   174.733 prot_pool => prot_Q9NYU1  (extracellular)
   Genes: UGGT2

1732. draw_prot_Q9NYU2
   177.188 prot_pool => prot_Q9NYU2  (extracellular)
   Genes: UGGT1

1733. draw_prot_Q9NYV4
   164.154 prot_pool => prot_Q9NYV4  (extracellular)
   Genes: CDK12

1734. draw_prot_Q9NYW8
   82.9935 prot_pool => prot_Q9NYW8  (extracellular)
   Genes: RBAK

1735. draw_prot_Q9NYY3
   78.2359 prot_pool => prot_Q9NYY3  (extracellular)
   Genes: PLK2

1736. draw_prot_Q9NZ01
   36.034 prot_pool => prot_Q9NZ01  (extracellular)
   Genes: TECR

1737. draw_prot_Q9NZC7
   46.6763 prot_pool => prot_Q9NZC7  (extracellular)
   Genes: WWOX

1738. draw_prot_Q9NZJ5
   125.215 prot_pool => prot_Q9NZJ5  (extracellular)
   Genes: EIF2AK3

1739. draw_prot_Q9NZJ6
   41.0536 prot_pool => prot_Q9NZJ6  (extracellular)
   Genes: COQ3

1740. draw_prot_Q9NZJ9
   20.3058 prot_pool => prot_Q9NZJ9  (extracellular)
   Genes: NUDT4

1741. draw_prot_Q9NZL9
   37.5515 prot_pool => prot_Q9NZL9  (extracellular)
   Genes: MAT2B

1742. draw_prot_Q9P035
   43.159 prot_pool => prot_Q9P035  (extracellular)
   Genes: HACD3

1743. draw_prot_Q9P0J0
   16.6982 prot_pool => prot_Q9P0J0  (extracellular)
   Genes: NDUFA13

1744. draw_prot_Q9P0J1
   61.0535 prot_pool => prot_Q9P0J1  (extracellular)
   Genes: PDP1

1745. draw_prot_Q9P0L0
   27.893 prot_pool => prot_Q9P0L0  (extracellular)
   Genes: VAPA

1746. draw_prot_Q9P1U0
   13.9036 prot_pool => prot_Q9P1U0  (extracellular)
   Genes: POLR1H

1747. draw_prot_Q9P1W9
   34.1902 prot_pool => prot_Q9P1W9  (extracellular)
   Genes: PIM2

1748. draw_prot_Q9P1Z3
   86.0315 prot_pool => prot_Q9P1Z3  (extracellular)
   Genes: HCN3

1749. draw_prot_Q9P212
   258.712 prot_pool => prot_Q9P212  (extracellular)
   Genes: PLCE1

1750. draw_prot_Q9P289
   46.5283 prot_pool => prot_Q9P289  (extracellular)
   Genes: STK26

1751. draw_prot_Q9P2E5
   85.9477 prot_pool => prot_Q9P2E5  (extracellular)
   Genes: CHPF2

1752. draw_prot_Q9P2J5
   134.465 prot_pool => prot_Q9P2J5  (extracellular)
   Genes: LARS1

1753. draw_prot_Q9P2J9
   59.9776 prot_pool => prot_Q9P2J9  (extracellular)
   Genes: PDP2

1754. draw_prot_Q9P2K8
   186.909 prot_pool => prot_Q9P2K8  (extracellular)
   Genes: EIF2AK4

1755. draw_prot_Q9P2R7
   50.3168 prot_pool => prot_Q9P2R7  (extracellular)
   Genes: SUCLA2

1756. draw_prot_Q9P2T1
   37.874 prot_pool => prot_Q9P2T1  (extracellular)
   Genes: GMPR2

1757. draw_prot_Q9P2X0
   10.0936 prot_pool => prot_Q9P2X0  (extracellular)
   Genes: DPM3

1758. draw_prot_Q9UBD9
   25.1758 prot_pool => prot_Q9UBD9  (extracellular)
   Genes: CLCF1

1759. draw_prot_Q9UBE8
   58.2826 prot_pool => prot_Q9UBE8  (extracellular)
   Genes: NLK

1760. draw_prot_Q9UBF8
   91.3782 prot_pool => prot_Q9UBF8  (extracellular)
   Genes: PI4KB

1761. draw_prot_Q9UBL6
   70.2933 prot_pool => prot_Q9UBL6  (extracellular)
   Genes: CPNE7

1762. draw_prot_Q9UBM1
   22.1337 prot_pool => prot_Q9UBM1  (extracellular)
   Genes: PEMT

1763. draw_prot_Q9UBM7
   54.4888 prot_pool => prot_Q9UBM7  (extracellular)
   Genes: DHCR7

1764. draw_prot_Q9UBQ0
   20.5055 prot_pool => prot_Q9UBQ0  (extracellular)
   Genes: VPS29

1765. draw_prot_Q9UBQ6
   37.4654 prot_pool => prot_Q9UBQ6  (extracellular)
   Genes: EXTL2

1766. draw_prot_Q9UBQ7
   35.668 prot_pool => prot_Q9UBQ7  (extracellular)
   Genes: GRHPR

1767. draw_prot_Q9UBR2
   33.8676 prot_pool => prot_Q9UBR2  (extracellular)
   Genes: CTSZ

1768. draw_prot_Q9UBS0
   53.4548 prot_pool => prot_Q9UBS0  (extracellular)
   Genes: RPS6KB2

1769. draw_prot_Q9UBT6
   98.8076 prot_pool => prot_Q9UBT6  (extracellular)
   Genes: POLK

1770. draw_prot_Q9UBV7
   37.4055 prot_pool => prot_Q9UBV7  (extracellular)
   Genes: B4GALT7

1771. draw_prot_Q9UBX8
   44.9131 prot_pool => prot_Q9UBX8  (extracellular)
   Genes: B4GALT6

1772. draw_prot_Q9UD71
   22.9626 prot_pool => prot_Q9UD71  (extracellular)
   Genes: PPP1R1B

1773. draw_prot_Q9UDR5
   102.131 prot_pool => prot_Q9UDR5  (extracellular)
   Genes: AASS

1774. draw_prot_Q9UDW1
   7.30838 prot_pool => prot_Q9UDW1  (extracellular)
   Genes: UQCR10

1775. draw_prot_Q9UEE5
   46.5577 prot_pool => prot_Q9UEE5  (extracellular)
   Genes: STK17A

1776. draw_prot_Q9UEW8
   59.4736 prot_pool => prot_Q9UEW8  (extracellular)
   Genes: STK39

1777. draw_prot_Q9UG56
   46.6712 prot_pool => prot_Q9UG56  (extracellular)
   Genes: PISD

1778. draw_prot_Q9UGJ0
   63.0658 prot_pool => prot_Q9UGJ0  (extracellular)
   Genes: PRKAG2

1779. draw_prot_Q9UGP5
   63.4819 prot_pool => prot_Q9UGP5  (extracellular)
   Genes: POLL

1780. draw_prot_Q9UHD2
   83.6411 prot_pool => prot_Q9UHD2  (extracellular)
   Genes: TBK1

1781. draw_prot_Q9UHH9
   49.1853 prot_pool => prot_Q9UHH9  (extracellular)
   Genes: IP6K2

1782. draw_prot_Q9UHK6
   42.3864 prot_pool => prot_Q9UHK6  (extracellular)
   Genes: AMACR

1783. draw_prot_Q9UHN1
   54.9105 prot_pool => prot_Q9UHN1  (extracellular)
   Genes: POLG2

1784. draw_prot_Q9UHQ9
   34.0946 prot_pool => prot_Q9UHQ9  (extracellular)
   Genes: CYB5R1

1785. draw_prot_Q9UHY7
   28.9323 prot_pool => prot_Q9UHY7  (extracellular)
   Genes: ENOPH1

1786. draw_prot_Q9UI09
   17.1142 prot_pool => prot_Q9UI09  (extracellular)
   Genes: NDUFA12

1787. draw_prot_Q9UI12
   55.8825 prot_pool => prot_Q9UI12  (extracellular)
   Genes: ATP6V1H

1788. draw_prot_Q9UI32
   66.3222 prot_pool => prot_Q9UI32  (extracellular)
   Genes: GLS2

1789. draw_prot_Q9UIJ7
   25.5652 prot_pool => prot_Q9UIJ7  (extracellular)
   Genes: AK3

1790. draw_prot_Q9UIY3
   33.8925 prot_pool => prot_Q9UIY3  (extracellular)
   Genes: RWDD2A

1791. draw_prot_Q9UJ14
   70.4665 prot_pool => prot_Q9UJ14  (extracellular)
   Genes: GGT7

1792. draw_prot_Q9UJ37
   41.9389 prot_pool => prot_Q9UJ37  (extracellular)
   Genes: ST6GALNAC2

1793. draw_prot_Q9UJ70
   37.3754 prot_pool => prot_Q9UJ70  (extracellular)
   Genes: NAGK

1794. draw_prot_Q9UJ83
   63.728 prot_pool => prot_Q9UJ83  (extracellular)
   Genes: HACL1

1795. draw_prot_Q9UJA2
   32.5931 prot_pool => prot_Q9UJA2  (extracellular)
   Genes: CRLS1

1796. draw_prot_Q9UK32
   83.8712 prot_pool => prot_Q9UK32  (extracellular)
   Genes: RPS6KA6

1797. draw_prot_Q9UKE5
   154.942 prot_pool => prot_Q9UKE5  (extracellular)
   Genes: TNIK

1798. draw_prot_Q9UKG9
   70.1777 prot_pool => prot_Q9UKG9  (extracellular)
   Genes: CROT

1799. draw_prot_Q9UKI8
   86.6989 prot_pool => prot_Q9UKI8  (extracellular)
   Genes: TLK1

1800. draw_prot_Q9UKK9
   24.3273 prot_pool => prot_Q9UKK9  (extracellular)
   Genes: NUDT5

1801. draw_prot_Q9UKM7
   79.5791 prot_pool => prot_Q9UKM7  (extracellular)
   Genes: MAN1B1

1802. draw_prot_Q9UKU7
   45.0694 prot_pool => prot_Q9UKU7  (extracellular)
   Genes: ACAD8

1803. draw_prot_Q9UKX7
   50.1435 prot_pool => prot_Q9UKX7  (extracellular)
   Genes: NUP50

1804. draw_prot_Q9UL01
   109.772 prot_pool => prot_Q9UL01  (extracellular)
   Genes: DSE

1805. draw_prot_Q9UL54
   138.251 prot_pool => prot_Q9UL54  (extracellular)
   Genes: TAOK2

1806. draw_prot_Q9ULC5
   75.99 prot_pool => prot_Q9ULC5  (extracellular)
   Genes: ACSL5

1807. draw_prot_Q9ULC6
   74.6649 prot_pool => prot_Q9ULC6  (extracellular)
   Genes: PADI1

1808. draw_prot_Q9ULC8
   81.4424 prot_pool => prot_Q9ULC8  (extracellular)
   Genes: ZDHHC8

1809. draw_prot_Q9ULV0
   213.67 prot_pool => prot_Q9ULV0  (extracellular)
   Genes: MYO5B

1810. draw_prot_Q9UMN6
   293.514 prot_pool => prot_Q9UMN6  (extracellular)
   Genes: KMT2B

1811. draw_prot_Q9UMR2
   53.9263 prot_pool => prot_Q9UMR2  (extracellular)
   Genes: DDX19B

1812. draw_prot_Q9UMR5
   34.2251 prot_pool => prot_Q9UMR5  (extracellular)
   Genes: PPT2

1813. draw_prot_Q9UNA4
   83.0052 prot_pool => prot_Q9UNA4  (extracellular)
   Genes: POLI

1814. draw_prot_Q9UNH5
   66.5733 prot_pool => prot_Q9UNH5  (extracellular)
   Genes: CDC14A

1815. draw_prot_Q9UNI6
   37.6871 prot_pool => prot_Q9UNI6  (extracellular)
   Genes: DUSP12

1816. draw_prot_Q9UNP4
   47.9893 prot_pool => prot_Q9UNP4  (extracellular)
   Genes: ST3GAL5

1817. draw_prot_Q9UNU6
   58.0679 prot_pool => prot_Q9UNU6  (extracellular)
   Genes: CYP8B1

1818. draw_prot_Q9UNW1
   55.0508 prot_pool => prot_Q9UNW1  (extracellular)
   Genes: MINPP1

1819. draw_prot_Q9UPQ8
   59.2673 prot_pool => prot_Q9UPQ8  (extracellular)
   Genes: DOLK

1820. draw_prot_Q9UPQ9
   194.001 prot_pool => prot_Q9UPQ9  (extracellular)
   Genes: TNRC6B

1821. draw_prot_Q9UPR0
   125.864 prot_pool => prot_Q9UPR0  (extracellular)
   Genes: PLCL2

1822. draw_prot_Q9UPS6
   212.802 prot_pool => prot_Q9UPS6  (extracellular)
   Genes: SETD1B

1823. draw_prot_Q9UPZ9
   71.4263 prot_pool => prot_Q9UPZ9  (extracellular)
   Genes: CILK1

1824. draw_prot_Q9UQ07
   48.0135 prot_pool => prot_Q9UQ07  (extracellular)
   Genes: MOK

1825. draw_prot_Q9UQ49
   48.2516 prot_pool => prot_Q9UQ49  (extracellular)
   Genes: NEU3

1826. draw_prot_Q9UQ53
   63.1979 prot_pool => prot_Q9UQ53  (extracellular)
   Genes: MGAT4B

1827. draw_prot_Q9UQ88
   91.3606 prot_pool => prot_Q9UQ88  (extracellular)
   Genes: CDK11A

1828. draw_prot_Q9Y217
   71.9672 prot_pool => prot_Q9Y217  (extracellular)
   Genes: MTMR6

1829. draw_prot_Q9Y223
   79.2741 prot_pool => prot_Q9Y223  (extracellular)
   Genes: GNE

1830. draw_prot_Q9Y227
   70.2547 prot_pool => prot_Q9Y227  (extracellular)
   Genes: ENTPD4

1831. draw_prot_Q9Y233
   88.4116 prot_pool => prot_Q9Y233  (extracellular)
   Genes: ENSG00000112541

1832. draw_prot_Q9Y234
   42.4787 prot_pool => prot_Q9Y234  (extracellular)
   Genes: LIPT1

1833. draw_prot_Q9Y251
   61.1482 prot_pool => prot_Q9Y251  (extracellular)
   Genes: HPSE

1834. draw_prot_Q9Y253
   78.4128 prot_pool => prot_Q9Y253  (extracellular)
   Genes: POLH

1835. draw_prot_Q9Y259
   45.271 prot_pool => prot_Q9Y259  (extracellular)
   Genes: CHKB

1836. draw_prot_Q9Y274
   38.2132 prot_pool => prot_Q9Y274  (extracellular)
   Genes: ST3GAL6

1837. draw_prot_Q9Y278
   41.5007 prot_pool => prot_Q9Y278  (extracellular)
   Genes: HS3ST2

1838. draw_prot_Q9Y285
   57.5631 prot_pool => prot_Q9Y285  (extracellular)
   Genes: FARSA

1839. draw_prot_Q9Y2A9
   42.5339 prot_pool => prot_Q9Y2A9  (extracellular)
   Genes: B3GNT3

1840. draw_prot_Q9Y2B2
   28.5311 prot_pool => prot_Q9Y2B2  (extracellular)
   Genes: PIGL

1841. draw_prot_Q9Y2C2
   47.6725 prot_pool => prot_Q9Y2C2  (extracellular)
   Genes: UST

1842. draw_prot_Q9Y2C3
   36.1888 prot_pool => prot_Q9Y2C3  (extracellular)
   Genes: B3GALT5

1843. draw_prot_Q9Y2D0
   36.4334 prot_pool => prot_Q9Y2D0  (extracellular)
   Genes: CA5B

1844. draw_prot_Q9Y2E5
   113.978 prot_pool => prot_Q9Y2E5  (extracellular)
   Genes: MAN2B2

1845. draw_prot_Q9Y2H1
   54.0022 prot_pool => prot_Q9Y2H1  (extracellular)
   Genes: STK38L

1846. draw_prot_Q9Y2H2
   128.406 prot_pool => prot_Q9Y2H2  (extracellular)
   Genes: INPP5F

1847. draw_prot_Q9Y2I7
   237.134 prot_pool => prot_Q9Y2I7  (extracellular)
   Genes: PIKFYVE

1848. draw_prot_Q9Y2K2
   139.979 prot_pool => prot_Q9Y2K2  (extracellular)
   Genes: SIK3

1849. draw_prot_Q9Y2P5
   75.3846 prot_pool => prot_Q9Y2P5  (extracellular)
   Genes: SLC27A5

1850. draw_prot_Q9Y2Q0
   131.368 prot_pool => prot_Q9Y2Q0  (extracellular)
   Genes: ATP8A1

1851. draw_prot_Q9Y2Q3
   25.4967 prot_pool => prot_Q9Y2Q3  (extracellular)
   Genes: GSTK1

1852. draw_prot_Q9Y2S2
   35.419 prot_pool => prot_Q9Y2S2  (extracellular)
   Genes: CRYL1

1853. draw_prot_Q9Y2T3
   51.0024 prot_pool => prot_Q9Y2T3  (extracellular)
   Genes: GDA

1854. draw_prot_Q9Y2U5
   69.7404 prot_pool => prot_Q9Y2U5  (extracellular)
   Genes: MAP3K2

1855. draw_prot_Q9Y2Y1
   12.3359 prot_pool => prot_Q9Y2Y1  (extracellular)
   Genes: POLR3K

1856. draw_prot_Q9Y2Z9
   50.8696 prot_pool => prot_Q9Y2Z9  (extracellular)
   Genes: COQ6

1857. draw_prot_Q9Y303
   43.7476 prot_pool => prot_Q9Y303  (extracellular)
   Genes: AMDHD2

1858. draw_prot_Q9Y305
   49.9013 prot_pool => prot_Q9Y305  (extracellular)
   Genes: ACOT9

1859. draw_prot_Q9Y315
   35.2304 prot_pool => prot_Q9Y315  (extracellular)
   Genes: DERA

1860. draw_prot_Q9Y371
   40.7959 prot_pool => prot_Q9Y371  (extracellular)
   Genes: SH3GLB1

1861. draw_prot_Q9Y397
   40.9152 prot_pool => prot_Q9Y397  (extracellular)
   Genes: ZDHHC9

1862. draw_prot_Q9Y3D8
   20.0612 prot_pool => prot_Q9Y3D8  (extracellular)
   Genes: AK6

1863. draw_prot_Q9Y3L3
   75.713 prot_pool => prot_Q9Y3L3  (extracellular)
   Genes: SH3BP1

1864. draw_prot_Q9Y3S1
   242.675 prot_pool => prot_Q9Y3S1  (extracellular)
   Genes: WNK2

1865. draw_prot_Q9Y463
   69.1976 prot_pool => prot_Q9Y463  (extracellular)
   Genes: DYRK1B

1866. draw_prot_Q9Y487
   98.0812 prot_pool => prot_Q9Y487  (extracellular)
   Genes: ATP6V0A2

1867. draw_prot_Q9Y4D2
   114.951 prot_pool => prot_Q9Y4D2  (extracellular)
   Genes: DAGLA

1868. draw_prot_Q9Y4K4
   95.039 prot_pool => prot_Q9Y4K4  (extracellular)
   Genes: MAP4K5

1869. draw_prot_Q9Y4X1
   59.9255 prot_pool => prot_Q9Y4X1  (extracellular)
   Genes: UGT2A1

1870. draw_prot_Q9Y530
   17.0245 prot_pool => prot_Q9Y530  (extracellular)
   Genes: OARD1

1871. draw_prot_Q9Y535
   22.9176 prot_pool => prot_Q9Y535  (extracellular)
   Genes: POLR3H

1872. draw_prot_Q9Y572
   56.8868 prot_pool => prot_Q9Y572  (extracellular)
   Genes: RIPK3

1873. draw_prot_Q9Y5B0
   104.399 prot_pool => prot_Q9Y5B0  (extracellular)
   Genes: CTDP1

1874. draw_prot_Q9Y5B8
   42.4913 prot_pool => prot_Q9Y5B8  (extracellular)
   Genes: NME7

1875. draw_prot_Q9Y5K8
   28.2625 prot_pool => prot_Q9Y5K8  (extracellular)
   Genes: ATP6V1D

1876. draw_prot_Q9Y5L3
   53.6651 prot_pool => prot_Q9Y5L3  (extracellular)
   Genes: ENTPD2

1877. draw_prot_Q9Y5P4
   70.8341 prot_pool => prot_Q9Y5P4  (extracellular)
   Genes: CERT1

1878. draw_prot_Q9Y5P6
   39.8341 prot_pool => prot_Q9Y5P6  (extracellular)
   Genes: GMPPB

1879. draw_prot_Q9Y5P8
   65.0602 prot_pool => prot_Q9Y5P8  (extracellular)
   Genes: ENSG00000167393

1880. draw_prot_Q9Y5Q0
   51.1446 prot_pool => prot_Q9Y5Q0  (extracellular)
   Genes: FADS3

1881. draw_prot_Q9Y5S2
   194.314 prot_pool => prot_Q9Y5S2  (extracellular)
   Genes: CDC42BPB

1882. draw_prot_Q9Y5X9
   56.794 prot_pool => prot_Q9Y5X9  (extracellular)
   Genes: LIPG

1883. draw_prot_Q9Y600
   55.0228 prot_pool => prot_Q9Y600  (extracellular)
   Genes: CSAD

1884. draw_prot_Q9Y617
   40.4223 prot_pool => prot_Q9Y617  (extracellular)
   Genes: PSAT1

1885. draw_prot_Q9Y672
   58.1801 prot_pool => prot_Q9Y672  (extracellular)
   Genes: ALG6

1886. draw_prot_Q9Y673
   36.9458 prot_pool => prot_Q9Y673  (extracellular)
   Genes: ALG5

1887. draw_prot_Q9Y6A2
   56.8205 prot_pool => prot_Q9Y6A2  (extracellular)
   Genes: CYP46A1

1888. draw_prot_Q9Y6A9
   11.8047 prot_pool => prot_Q9Y6A9  (extracellular)
   Genes: SPCS1

1889. draw_prot_Q9Y6E0
   49.3075 prot_pool => prot_Q9Y6E0  (extracellular)
   Genes: STK24

1890. draw_prot_Q9Y6J8
   35.8179 prot_pool => prot_Q9Y6J8  (extracellular)
   Genes: STYXL1

1891. draw_prot_Q9Y6K0
   46.5531 prot_pool => prot_Q9Y6K0  (extracellular)
   Genes: CEPT1

1892. draw_prot_Q9Y6M4
   51.388 prot_pool => prot_Q9Y6M4  (extracellular)
   Genes: CSNK1G3

1893. draw_prot_Q9Y6M9
   21.8307 prot_pool => prot_Q9Y6M9  (extracellular)
   Genes: NDUFB9

1894. draw_prot_Q9Y6R4
   181.683 prot_pool => prot_Q9Y6R4  (extracellular)
   Genes: MAP3K4